One subsystem of filtered-Reactions.tbl (DriesClose/Validation-PaRMMoSaHN), a genome-scale metabolic model of an organism or community that the file does not name: 10 reactions and 2 genes.

reaction | equation | compartment | EC | gene rule | PMID
Butanoate:CoA ligase (AMP-forming) | ATP + CoA + Butyrate => H+ + AMP + PPi + Butyryl-CoA | cytosol | 6.2.1.3 | - | -
(3R)-3-Hydroxyacyl-CoA:NADP+ oxidoreductase | NADP + (R)-3-Hydroxyacyl-CoA <=> H+ + NADPH + 3-Oxoacyl-CoA | cytosol | 1.1.1.36 | KMAKEL_15475 or KMAKEL_20910 | -
3_Hydroxybutyryl_CoA_reductase | NAD + M_3_Hydroxybutyryl_CoA <=> 2 H+ + NADH + Acetoacetyl-CoA | cytosol | 1.1.1.36 | KMAKEL_15475 or KMAKEL_20910 | -
(R)-3-Hydroxybutanoyl-CoA:NADP+ oxidoreductase | H+ + NADPH + Acetoacetyl-CoA => NADP + (R)-3-Hydroxybutanoyl-CoA | cytosol | 1.1.1.36 | KMAKEL_15475 or KMAKEL_20910 | -
(S)-3-Hydroxybutanoyl-CoA:NADP+ oxidoreductase | 2 H+ + NADPH + Acetoacetyl-CoA => NADP + 3-Hydroxybutanoyl-CoA | cytosol | 1.1.1.36 | KMAKEL_15475 or KMAKEL_20910 | -
(3R)-3-Hydroxyacyl-CoA:NADP+ oxidoreductase | H+ + NADPH + 3-Oxodecanoyl-CoA <=> NADP + (R)-Hydroxydecanoyl-CoA | cytosol | 1.1.1.36 | KMAKEL_15475 or KMAKEL_20910 | -
(R)-Hydroxyacyl-CoA:NADP oxidoreductase | H+ + NADPH + 3-Oxododecanoyl-CoA <=> NADP + (R)-3-Hydroxydodecanoyl-CoA | cytosol | 1.1.1.36 | KMAKEL_15475 or KMAKEL_20910 | -
(3R)-3-Hydroxyacyl-CoA:NADP+ oxidoreductase | H+ + NADPH + 3-Oxotetradecanoyl-CoA <=> NADP + (R)-3-hydroxytetradecanoyl-coa | cytosol | 1.1.1.36 | KMAKEL_15475 or KMAKEL_20910 | -
(3R)-3-Hydroxyacyl-CoA:NADP+ oxidoreductase | H+ + NADPH + 3-Oxohexanoyl-CoA <=> NADP + (R)-Hydroxyhexanoyl-CoA | cytosol | 1.1.1.36 | KMAKEL_15475 or KMAKEL_20910 | -
(3R)-3-Hydroxyacyl-CoA:NADP+ oxidoreductase | H+ + NADPH + 3-Oxooctanoyl-CoA <=> NADP + (R)-Hydroxyoctanoyl-CoA | cytosol | 1.1.1.36 | KMAKEL_15475 or KMAKEL_20910 | -

Genes: KMAKEL_15475, KMAKEL_20910

Subsystem: 4-oxopentanoate degradation